One subsystem of iECO26_1355 (pascalaldo/bigg_models_data), a genome-scale metabolic model of an organism or community that the file does not name: 28 reactions and 34 genes.

1. aconitate isomerase (spontaneous), EC 5.3.3.7
   trans-Aconitate ⇌ cis-Aconitate  (cytosol)
   Genes: none (spontaneous)

2. Trans-aconitate methyltransferase, EC 2.1.1.144
   trans-Aconitate + S-Adenosyl-L-methionine → S-Adenosyl-L-homocysteine + E-3-carboxy-2-pentenedioate 6-methyl ester  (cytosol)
   Genes: tam

3. apolipoprotein N-acyltransferase (phosphatidylethanolamine, periplasm)
   phosphatidylethanolamine (dihexadecanoyl, n-C16:0) + applipoprotein → 2-Acyl-sn-glycero-3-phosphoethanolamine (n-C16:0) + lipoprotein  (periplasm)
   Genes: ECO26_0732 and ECO26_2405

4. apolipoprotein N-acyltransferase (phosphatidylglycerol, periplasm)
   Phosphatidylglycerol (dihexadecanoyl, n-C16:0) + applipoprotein → 2-Acyl-sn-glycero-3-phosphoglycerol (n-C16:0) + lipoprotein  (periplasm)
   Genes: ECO26_0732 and ECO26_2405

5. ATP maintenance requirement, EC 3.6.1.15, 3.6.1.3, 3.6.1.5
   H2O + ATP → ADP + H+ + Phosphate  (cytosol)

6. catalase, EC 1.11.1.21, 1.11.1.6
   2 Hydrogen peroxide → O2 + 2 H2O  (cytosol)
   Genes: ECO26_2506 or ECO26_4642 Closed in the default model.

7. Carbamate kinase, EC 2.7.2.2
   Ammonium + CO2 + ATP ⇌ ADP + Carbamoyl phosphate + 2 H+  (cytosol)
   Genes: ECO26_0554 or ECO26_0357 or ECO26_3963

8. choline dehydrogenase, EC 1.1.1, 1.1.1.1
   Nicotinamide adenine dinucleotide + Choline → Betaine aldehyde + Nicotinamide adenine dinucleotide - reduced + H+  (cytosol)
   Genes: ECO26_0345

9. betaine-aldehyde dehydrogenase, EC 1.2.1.8
   Nicotinamide adenine dinucleotide + H2O + Betaine aldehyde → Glycine betaine + Nicotinamide adenine dinucleotide - reduced + 2 H+  (cytosol)
   Genes: ECO26_0346

10. betaine-aldehyde dehydrogenase, EC 1.2.1.8
   Nicotinamide adenine dinucleotide phosphate + H2O + Betaine aldehyde → Glycine betaine + 2 H+ + Nicotinamide adenine dinucleotide phosphate - reduced  (cytosol)
   Genes: ECO26_0346

11. Cyanide sulfurtransferase, EC 2.8.1.1
   Hydrogen cyanide + Thiosulfate → Thiocyanate + H+ + Sulfite  (cytosol)
   Genes: ECO26_4512

12. DsbA protein reoxidation reaction (aerobic)
   Ubiquinone-8 [cytosol] + periplasmic protein disulfide isomerase I (reduced) [periplasm] → periplasmic protein disulfide isomerase I (oxidized) [periplasm] + Ubiquinol-8 [cytosol]
   Genes: ECO26_4732 and ECO26_1698

13. DsbA protein reoxidation reaction (anaerobic)
   periplasmic protein disulfide isomerase I (reduced) [periplasm] + Menaquinone 8 [cytosol] → periplasmic protein disulfide isomerase I (oxidized) [periplasm] + Menaquinol 8 [cytosol]
   Genes: ECO26_4732 and ECO26_1698

14. DsbC:glutathione thiotransferase
   2 Reduced glutathione + protein disulfide isomerase II (oxidized) → Oxidized glutathione + protein disulfide isomerase II (reduced)  (periplasm)
   Genes: ECO26_3982

15. DsbD reductase
   fused thiol:disulfide interchange protein (oxidized) + Reduced thioredoxin → fused thiol:disulfide interchange protein (reduced) + Oxidized thioredoxin  (cytosol)
   Genes: (ECO26_5302 and ECO26_3629) or (ECO26_5302 and ECO26_4806)

16. DsbG:glutathione thiotransferase
   2 Reduced glutathione + periplasmic disulfide isomerase/thiol-disulphide oxidase (oxidized) → Oxidized glutathione + periplasmic disulfide isomerase/thiol-disulphide oxidase (reduced)  (periplasm)
   Genes: ECO26_0680

17. flavodoxin reductase (NADPH)
   2 flavodoxin semi oxidized + Nicotinamide adenine dinucleotide phosphate - reduced → Nicotinamide adenine dinucleotide phosphate + 2 Flavodoxin reduced + H+  (cytosol)
   Genes: (ECO26_0749 and ECO26_4661) or (ECO26_3984 and ECO26_4661)

18. glutaredoxin reductase, EC 1.8.4.2
   glutaredoxin (oxidized) + 2 Reduced glutathione → glutaredoxin (reduced) + Oxidized glutathione  (cytosol)
   Genes: ECO26_1397 or ECO26_4987 or ECO26_2383 or ECO26_0976

19. glutathione peridoxase, EC 1.11.1.9
   2 Reduced glutathione + Hydrogen peroxide → 2 H2O + Oxidized glutathione  (cytosol)
   Genes: ECO26_2439

20. HCO3 equilibration reaction, EC 4.2.1.1
   H2O + CO2 ⇌ H+ + Bicarbonate  (cytosol)
   Genes: ECO26_0128 or ECO26_0376

21. oxamate transcarbamoylase, EC 2.1.3.5
   Oxalureate + Phosphate → Oxamate + Carbamoyl phosphate  (cytosol)

22. Phosphonate hydrogenase (periplasm)
   H2O + Phosphonate → Phosphate + H2  (periplasm)
   Genes: ECO26_0416

23. Selenophosphate synthase, EC 2.7.9.3
   Selenide + H2O + ATP → AMP + Phosphate + Selenophosphate  (cytosol)
   Genes: ECO26_2539

24. superoxide dismutase, EC 1.15.1.1
   2 H+ + 2 Superoxide anion → O2 + Hydrogen peroxide  (cytosol)
   Genes: ECO26_4676 or ECO26_2385 Closed in the default model.

25. superoxide dismutase, EC 1.15.1.1
   2 Superoxide anion + 2 H+ → O2 + Hydrogen peroxide  (periplasm)
   Genes: ECO26_2375 Closed in the default model.

26. hydrogen peroxide reductase (thioredoxin), EC 1.11.1.15, 1.11.1.16
   Reduced thioredoxin + Hydrogen peroxide → 2 H2O + Oxidized thioredoxin  (cytosol)
   Genes: (ECO26_3526 and ECO26_4806) or (ECO26_3526 and ECO26_3629) or ECO26_2439

27. uricase, EC 1.7.3.3
   Urate + O2 + 2 H2O → CO2 + Allantoin + Hydrogen peroxide  (cytosol)

28. flavodoxin reductase NADPH, EC 1.19.1.1, 1.19.1.
   flavodoxin-oxidized + H+ + Nicotinamide adenine dinucleotide phosphate - reduced → Nicotinamide adenine dinucleotide phosphate + flavodoxin-reduced  (cytosol)
   Genes: (ECO26_0749 and ECO26_4661) or (ECO26_3984 and ECO26_4661)

Genes: tam, ECO26_0732, ECO26_2405, ECO26_0346, ECO26_2506, ECO26_4642, ECO26_0554, ECO26_0357, ECO26_3963, ECO26_0345, ECO26_4512, ECO26_4732, ECO26_1698, ECO26_3982, ECO26_5302, ECO26_3629, ECO26_4806, ECO26_0680, ECO26_0749, ECO26_4661, ECO26_3984, ECO26_1397, ECO26_4987, ECO26_2383, ECO26_0976, ECO26_2439, ECO26_0128, ECO26_0376, ECO26_0416, ECO26_2539, ECO26_4676, ECO26_2385, ECO26_2375, ECO26_3526

Subsystem: Unassigned